One subsystem of Universal-model-MNXref-balanced (pwendering/COMMIT), a genome-scale metabolic model of an organism or community that the file does not name: 4507 reactions (part 14 of 18).
The model file names no subsystems; reactions are grouped by the subsystem or pathway that their identifiers have in BiGG, VMH, KEGG or MetaCyc, so a group may be only a fragment of its pathway.

3206. MNXR104814_e
   H(+) [cytosol] + thioglycolate(1-) [cytosol] + ADP [cytosol] + phosphate [cytosol] <=> H2O [cytosol] + ATP [cytosol] + thioglycolate(1-) [extracellular space]

3207. MNXR143078_e
   thioglycolate(1-) [cytosol] <=> thioglycolate(1-) [extracellular space]

3208. MNXR104816_e
   thiamine [cytosol] + H(+) [extracellular space] + ADP [extracellular space] + phosphate [extracellular space] <=> H2O [extracellular space] + ATP [extracellular space] + thiamine [extracellular space]

3209. MNXR104827_e
   H(+) [cytosol] + thiamine [cytosol] + ADP [cytosol] + phosphate [cytosol] <=> H2O [cytosol] + ATP [cytosol] + thiamine [extracellular space]

3210. MNXR104831_e
   thiamine [cytosol] <=> thiamine [extracellular space]

3211. MNXR104818_e
   H(+) [cytosol] + thymidine [cytosol] <=> H(+) [extracellular space] + thymidine [extracellular space]

3212. MNXR104821_e
   thymidine [cytosol] <=> thymidine [extracellular space]

3213. MNXR104845_e
   O-phospho-L-threonine [cytosol] <=> O-phospho-L-threonine [extracellular space]

3214. MNXR136678_e
   H(+) [cytosol] + O-phospho-L-threonine [cytosol] <=> H(+) [extracellular space] + O-phospho-L-threonine [extracellular space]

3215. MNXR104864_e
   Tiglyl carnitine; (E)-2-methylbut-2-enoyl carnitin [cytosol] <=> Tiglyl carnitine; (E)-2-methylbut-2-enoyl carnitin [extracellular space]

3216. MNXR104882_e
   trimethylamine N-oxide [cytosol] <=> trimethylamine N-oxide [extracellular space]

3217. MNXR104900_e
   N(6),N(6),N(6)-trimethyl-L-lysine [cytosol] <=> N(6),N(6),N(6)-trimethyl-L-lysine [extracellular space]

3218. MNXR104902_e
   Tmndnccoa [cytosol] <=> Tmndnccoa [extracellular space]

3219. MNXR104904_e
   Tmndnccrn [cytosol] <=> Tmndnccrn [extracellular space]

3220. MNXR104905_e
   Tmndnc [cytosol] <=> Tmndnc [extracellular space]

3221. MNXR104909_e
   H(+) [cytosol] + TMP [cytosol] <=> H(+) [extracellular space] + TMP [extracellular space]

3222. MNXR143081_e
   TMP [cytosol] <=> TMP [extracellular space]

3223. MNXR104915_e
   tolbutamide [cytosol] <=> tolbutamide [extracellular space]

3224. MNXR104916_e
   H(+) [cytosol] + toluene [cytosol] <=> H(+) [extracellular space] + toluene [extracellular space]

3225. MNXR104917_e
   toluene [cytosol] <=> toluene [extracellular space]

3226. MNXR137002_e
   H(+) [cytosol] + ADP [cytosol] + toluene [cytosol] + phosphate [cytosol] <=> H2O [cytosol] + ATP [cytosol] + toluene [extracellular space]

3227. MNXR104921_e
   thioredoxin disulfide [cytosol] <=> thioredoxin disulfide [extracellular space]

3228. MNXR104924_e
   thioredoxin [cytosol] <=> thioredoxin [extracellular space]

3229. MNXR104936_e
   Triodthysuf [cytosol] <=> Triodthysuf [extracellular space]

3230. MNXR104958_e
   Tststerones [cytosol] <=> Tststerones [extracellular space]

3231. MNXR104959_e
   Tststerone [cytosol] <=> Tststerone [extracellular space]

3232. MNXR104969_e
   Tetracosanoyl CoA n C240CoA [cytosol] <=> Tetracosanoyl CoA n C240CoA [extracellular space]

3233. MNXR104975_e
   trithionate [cytosol] <=> trithionate [extracellular space]

3234. MNXR104980_e
   thromboxane A2 [cytosol] <=> thromboxane A2 [extracellular space]

3235. MNXR104983_e
   Tymsf [cytosol] <=> Tymsf [extracellular space]

3236. MNXR104985_e
   tyramine [cytosol] <=> tyramine [extracellular space]

3237. MNXR134980_e
   H(+) [cytosol] + tyramine [cytosol] <=> H(+) [extracellular space] + tyramine [extracellular space]

3238. MNXR104999_e
   O(4)-phospho-L-tyrosine [cytosol] <=> O(4)-phospho-L-tyrosine [extracellular space]

3239. MNXR137095_e
   H(+) [cytosol] + O(4)-phospho-L-tyrosine [cytosol] <=> H(+) [extracellular space] + O(4)-phospho-L-tyrosine [extracellular space]

3240. MNXR105045_e
   all-trans-undecaprenyl phosphate [cytosol] <=> all-trans-undecaprenyl phosphate [extracellular space]

3241. MNXR105046_e
   UDP-N-acetyl-D-galactosamine [cytosol] <=> UDP-N-acetyl-D-galactosamine [extracellular space]

3242. MNXR105081_e
   UDP-N-acetyl-D-galactosamine [cytosol] + UMP [extracellular space] <=> UMP [cytosol] + UDP-N-acetyl-D-galactosamine [extracellular space]

3243. MNXR105062_e
   UMP [cytosol] + UDP-alpha-D-galactose [extracellular space] <=> UDP-alpha-D-galactose [cytosol] + UMP [extracellular space]

3244. MNXR105065_e
   UMP [cytosol] + UDP-alpha-D-glucuronate [extracellular space] <=> UDP-alpha-D-glucuronate [cytosol] + UMP [extracellular space]

3245. MNXR105075_e
   UDP-alpha-D-xylose [cytosol] + UMP [extracellular space] <=> UMP [cytosol] + UDP-alpha-D-xylose [extracellular space]

3246. MNXR125054_e
   UDP-alpha-D-xylose [cytosol] <=> UDP-alpha-D-xylose [extracellular space]

3247. MNXR105086_e
   UDP-N-acetyl-alpha-D-glucosamine [cytosol] + UMP [extracellular space] <=> UMP [cytosol] + UDP-N-acetyl-alpha-D-glucosamine [extracellular space]

3248. MNXR105021_e
   UDP-N-acetyl-alpha-D-glucosamine [cytosol] <=> UDP-N-acetyl-alpha-D-glucosamine [extracellular space]

3249. MNXR124194_e
   UDP-N-acetyl-alpha-D-glucosamine [cytosol] + UDP-alpha-D-glucuronate [cytosol] <=> UDP-N-acetyl-alpha-D-glucosamine [extracellular space] + UDP-alpha-D-glucuronate [extracellular space]

3250. MNXR124383_e
   dolichyl phosphate [cytosol] + UDP-N-acetyl-alpha-D-glucosamine [extracellular space] <=> N-acetyl-alpha-D-glucosaminyldiphosphodolichol [cytosol] + UMP [extracellular space]

3251. MNXR105126_e
   H(+) [cytosol] + UMP [cytosol] <=> H(+) [extracellular space] + UMP [extracellular space]

3252. MNXR105127_e
   UMP [cytosol] <=> UMP [extracellular space]

3253. MNXR105175_e
   2 H(+) [cytosol] + UTP [cytosol] + UMP [extracellular space] <=> UMP [cytosol] + 2 H(+) [extracellular space] + UTP [extracellular space]

3254. MNXR105176_e
   UTP [cytosol] <=> UTP [extracellular space]

3255. MNXR124551_e
   UDP-sugar [cytosol] + UMP [extracellular space] <=> UMP [cytosol] + UDP-sugar [extracellular space]

3256. MNXR143429_e
   UDP-D-glucose [cytosol] + UMP [extracellular space] <=> UMP [cytosol] + UDP-D-glucose [extracellular space]

3257. MNXR143086_e
   UDP-D-glucose [cytosol] <=> UDP-D-glucose [extracellular space]

3258. MNXR143431_e
   UDP [cytosol] + UDP-D-glucose [extracellular space] <=> UDP-D-glucose [cytosol] + UDP [extracellular space]

3259. MNXR143432_e
   H(+) [cytosol] + ADP [cytosol] + phosphate [cytosol] + UDP-D-glucose [extracellular space] <=> H2O [cytosol] + ATP [cytosol] + UDP-D-glucose [cytosol]

3260. MNXR105066_e
   UDP-alpha-D-glucuronate [cytosol] <=> UDP-alpha-D-glucuronate [extracellular space]

3261. MNXR100558_e
   2 H(+) [cytosol] + 2 UDP [cytosol] + Ha pre1 [extracellular space] <=> UDP-N-acetyl-alpha-D-glucosamine [cytosol] + UDP-alpha-D-glucuronate [cytosol]

3262. MNXR105061_e
   UDP-alpha-D-galactose [cytosol] <=> UDP-alpha-D-galactose [extracellular space]

3263. MNXR105076_e
   UDP [cytosol] <=> UDP [extracellular space]

3264. MNXR105114_e
   undecaprenyl phosphate-4-amino-4-deoxy-L-arabinose [cytosol] <=> undecaprenyl phosphate-4-amino-4-deoxy-L-arabinose [extracellular space]

3265. MNXR105130_e
   unknown degradation product of cbl1 for adocbl-HBI synthesis [cytosol] <=> unknown degradation product of cbl1 for adocbl-HBI synthesis [extracellular space]

3266. MNXR105131_e
   unknown riboflavin degradation product [cytosol] <=> unknown riboflavin degradation product [extracellular space]

3267. MNXR105147_e
   uracil [cytosol] <=> uracil [extracellular space]

3268. MNXR105148_e
   H(+) [cytosol] + uracil [cytosol] <=> H(+) [extracellular space] + uracil [extracellular space]

3269. MNXR105165_e
   uridine [cytosol] <=> uridine [extracellular space]

3270. MNXR105166_e
   H(+) [cytosol] + uridine [cytosol] <=> H(+) [extracellular space] + uridine [extracellular space]

3271. MNXR105179_e
   Vacccrn [cytosol] <=> Vacccrn [extracellular space]

3272. MNXR105192_e
   H(+) [cytosol] + vanillate [cytosol] <=> H(+) [extracellular space] + vanillate [extracellular space]

3273. MNXR105194_e
   vanillate [cytosol] <=> vanillate [extracellular space]

3274. MNXR105193_e
   4-hydroxy 3-methoxybenzaldehyde [cytosol] <=> 4-hydroxy 3-methoxybenzaldehyde [extracellular space]

3275. MNXR105211_e
   H(+) [cytosol] + 4-hydroxy 3-methoxybenzaldehyde [cytosol] <=> H(+) [extracellular space] + 4-hydroxy 3-methoxybenzaldehyde [extracellular space]

3276. MNXR105201_e
   Vitd2 [cytosol] <=> Vitd2 [extracellular space]

3277. MNXR105203_e
   Vitd3 [cytosol] <=> Vitd3 [extracellular space]

3278. MNXR105219_e
   Whddca [cytosol] <=> Whddca [extracellular space]

3279. MNXR105220_e
   Whhdca [cytosol] <=> Whhdca [extracellular space]

3280. MNXR105221_e
   Whtststerone [cytosol] <=> Whtststerone [extracellular space]

3281. MNXR105222_e
   Whttdca [cytosol] <=> Whttdca [extracellular space]

3282. MNXR105226_e
   xanthine [cytosol] <=> xanthine [extracellular space]

3283. MNXR105227_e
   H(+) [cytosol] + xanthine [cytosol] <=> H(+) [extracellular space] + xanthine [extracellular space]

3284. MNXR105231_e
   XMP [cytosol] <=> XMP [extracellular space]

3285. MNXR105232_e
   Xol27oh [cytosol] <=> Xol27oh [extracellular space]

3286. MNXR105233_e
   Xol7ah2 [cytosol] <=> Xol7ah2 [extracellular space]

3287. MNXR105235_e
   Xoldiolone [cytosol] <=> Xoldiolone [extracellular space]

3288. MNXR105428_e
   Xoldiolone [cytosol] + H(+) [extracellular space] + ADP [extracellular space] + phosphate [extracellular space] <=> H2O [extracellular space] + ATP [extracellular space] + Xoldiolone [extracellular space]

3289. MNXR105236_e
   Xolest2 hs [cytosol] <=> Xolest2 hs [extracellular space]

3290. MNXR105238_e
   Xolest hs [cytosol] <=> Xolest hs [extracellular space]

3291. MNXR105239_e
   Xoltri24 [cytosol] <=> Xoltri24 [extracellular space]

3292. MNXR105240_e
   Xoltri25 [cytosol] <=> Xoltri25 [extracellular space]

3293. MNXR105241_e
   Xoltri27 [cytosol] <=> Xoltri27 [extracellular space]

3294. MNXR105242_e
   Xoltriol [cytosol] <=> Xoltriol [extracellular space]

3295. MNXR105244_e
   Xser [cytosol] <=> Xser [extracellular space]

3296. MNXR105246_e
   H(+) [cytosol] + xanthosine [cytosol] <=> H(+) [extracellular space] + xanthosine [extracellular space]

3297. MNXR105247_e
   xanthosine [cytosol] <=> xanthosine [extracellular space]

3298. MNXR105252_e
   H(+) [cytosol] + ADP [cytosol] + phosphate [cytosol] + xylobiose [cytosol] <=> H2O [cytosol] + ATP [cytosol] + xylobiose [extracellular space]

3299. MNXR143093_e
   xylobiose [cytosol] <=> xylobiose [extracellular space]

3300. MNXR105264_e
   xylitol [cytosol] <=> xylitol [extracellular space]

3301. MNXR137055_e
   H(+) [cytosol] + xylitol [cytosol] <=> H(+) [extracellular space] + xylitol [extracellular space]

3302. MNXR105268_e
   H(+) [cytosol] + D-xylose [cytosol] + ADP [cytosol] + phosphate [cytosol] <=> H2O [cytosol] + ATP [cytosol] + D-xylose [extracellular space]

3303. MNXR105270_e
   D-xylose [cytosol] <=> D-xylose [extracellular space]

3304. MNXR105271_e
   H(+) [cytosol] + D-xylose [cytosol] <=> H(+) [extracellular space] + D-xylose [extracellular space]

3305. MNXR126435_e
   D-xylose [cytosol] + H(+) [extracellular space] + ADP [extracellular space] + phosphate [extracellular space] <=> H2O [extracellular space] + ATP [extracellular space] + D-xylose [extracellular space]

3306. MNXR105272_e
   gamma-tocopherol [cytosol] <=> gamma-tocopherol [extracellular space]

3307. MNXR105287_e
   O-antigen-x20-core-oligosaccharide-lipid-A [cytosol] <=> O-antigen-x20-core-oligosaccharide-lipid-A [extracellular space]

3308. MNXR105291_e
   Igg [cytosol] <=> 2 L2fn2m2masn [cytosol] + 2 Igg hc [extracellular space] + 2 Igg lc [extracellular space]

3309. MNXR105390_e
   GDP [cytosol] + GTP [extracellular space] <=> GTP [cytosol] + GDP [extracellular space]

3310. MNXR105391_e
   ApoA1 [cytosol] <=> ApoA1 [extracellular space]

3311. MNXR105400_e
   D-ribulose 5-phosphate [cytosol] <=> D-ribulose 5-phosphate [extracellular space]

3312. MNXR105401_e
   ATP [cytosol] + phosphate [extracellular space] <=> phosphate [cytosol] + ATP [extracellular space]

3313. MNXR105404_e
   Hydrosulfide [cytosol] <=> Hydrosulfide [extracellular space]

3314. MNXR105406_e
   (R)-mevalonate [cytosol] <=> (R)-mevalonate [extracellular space]

3315. MNXR105410_e
   (R)-pantetheine [cytosol] <=> (R)-pantetheine [extracellular space]

3316. MNXR105411_e
   5,6-dihydrothymine [cytosol] <=> 5,6-dihydrothymine [extracellular space]

3317. MNXR105412_e
   Cholcoa [cytosol] <=> Cholcoa [extracellular space]

3318. MNXR106313_e
   Cholcoa [cytosol] + H2O [cytosol] + ATP [cytosol] <=> H(+) [cytosol] + ADP [cytosol] + phosphate [cytosol] + Cholcoa [extracellular space]

3319. MNXR105422_e
   N-[(R)-pantothenoyl]-L-cysteinate [cytosol] <=> N-[(R)-pantothenoyl]-L-cysteinate [extracellular space]

3320. MNXR105423_e
   H(+) [cytosol] + ADP [cytosol] + phosphate [cytosol] + Dhcholestancoa [extracellular space] <=> H2O [cytosol] + ATP [cytosol] + Dhcholestancoa [cytosol]

3321. MNXR105424_e
   H(+) [cytosol] + ADP [cytosol] + phosphate [cytosol] + Cholcoar [extracellular space] <=> H2O [cytosol] + ATP [cytosol] + Cholcoar [cytosol]

3322. MNXR105425_e
   chenodeoxycholoyl-CoA [cytosol] <=> chenodeoxycholoyl-CoA [extracellular space]

3323. MNXR105426_e
   Xol7ah3 [cytosol] <=> Xol7ah3 [extracellular space]

3324. MNXR105432_e
   xanthurenic acid [cytosol] <=> xanthurenic acid [extracellular space]

3325. MNXR105436_e
   CDP-choline [cytosol] <=> CDP-choline [extracellular space]

3326. MNXR105454_e
   FAD [cytosol] + FADH2 [extracellular space] <=> FADH2 [cytosol] + FAD [extracellular space]

3327. MNXR105497_e
   GM4-pool [cytosol] + H2O [cytosol] + ATP [cytosol] <=> H(+) [cytosol] + ADP [cytosol] + phosphate [cytosol] + GM4-pool [extracellular space]

3328. MNXR142895_e
   GM4-pool [cytosol] <=> GM4-pool [extracellular space]

3329. MNXR106329_e
   diphosphate [cytosol] + phosphate [extracellular space] <=> phosphate [cytosol] + diphosphate [extracellular space]

3330. MNXR106330_e
   Dlnlcgcoa [cytosol] <=> Dlnlcgcoa [extracellular space]

3331. MNXR106400_e
   ATP [cytosol] + ADP [cytosol] <=> ATP [extracellular space] + ADP [extracellular space]

3332. MNXR115556_e
   H(+) [cytosol] + ADP [cytosol] + phosphate [cytosol] + Phospholipid [extracellular space] <=> H2O [cytosol] + ATP [cytosol] + Phospholipid [cytosol]

3333. MNXR115560_e
   H(+) [cytosol] + ADP [cytosol] + a polar amino acid [cytosol] + phosphate [cytosol] <=> H2O [cytosol] + ATP [cytosol] + a polar amino acid [extracellular space]

3334. MNXR125791_e
   a polar amino acid [cytosol] + H(+) [extracellular space] + ADP [extracellular space] + phosphate [extracellular space] <=> H2O [extracellular space] + ATP [extracellular space] + a polar amino acid [extracellular space]

3335. MNXR115571_e
   heme b [cytosol] + H2O [cytosol] + ATP [cytosol] <=> H(+) [cytosol] + ADP [cytosol] + phosphate [cytosol] + heme b [extracellular space]

3336. MNXR115576_e
   H(+) [cytosol] + ADP [cytosol] + phosphate [cytosol] + WHWLQLKPGQPMY [extracellular space] <=> H2O [cytosol] + ATP [cytosol] + WHWLQLKPGQPMY [cytosol]

3337. MNXR115654_e
   H(+) [cytosol] + ADP [cytosol] + phosphate [cytosol] + aldehydo-D-xylose [cytosol] <=> H2O [cytosol] + ATP [cytosol] + aldehydo-D-xylose [extracellular space]

3338. MNXR123977_e
   H(+) [cytosol] + aldehydo-D-xylose [cytosol] <=> H(+) [extracellular space] + aldehydo-D-xylose [extracellular space]

3339. MNXR115657_e
   H(+) [cytosol] + iron(III) dicitrate [cytosol] + ADP [cytosol] + phosphate [cytosol] <=> H2O [cytosol] + ATP [cytosol] + iron(III) dicitrate [extracellular space]

3340. MNXR123116_e
   iron(III) dicitrate [cytosol] <=> iron(III) dicitrate [extracellular space]

3341. MNXR117873_e
   H(+) [cytosol] + alginate [cytosol] + ADP [cytosol] + phosphate [cytosol] <=> H2O [cytosol] + ATP [cytosol] + alginate [extracellular space]

3342. MNXR118141_e
   4 H(+) [cytosol] <=> 4 H(+) [extracellular space]

3343. MNXR120220_e
   alpha-D-Man-(1->2)-alpha-D-Man-(1->2)-alpha-D-Man-(1->3)-[alpha-D-Man-(1->6)]-beta-D-Man-(1->4)-beta-D-GlcNAc-(1->4)-alpha-D-GlcNAc-diphosphodolichol [cytosol] <=> alpha-D-Man-(1->2)-alpha-D-Man-(1->2)-alpha-D-Man-(1->3)-[alpha-D-Man-(1->6)]-beta-D-Man-(1->4)-beta-D-GlcNAc-(1->4)-alpha-D-GlcNAc-diphosphodolichol [extracellular space]

3344. MNXR120221_e
   dolichyl beta-D-glucosyl phosphate [cytosol] <=> dolichyl beta-D-glucosyl phosphate [extracellular space]

3345. MNXR120222_e
   dolichyl beta-D-mannosyl phosphate [cytosol] <=> dolichyl beta-D-mannosyl phosphate [extracellular space]

3346. MNXR121143_e
   H(+) [cytosol] + melibionic acid [cytosol] <=> H(+) [extracellular space] + melibionic acid [extracellular space]

3347. MNXR121347_e
   (2-Glc-Rbo)n-Rbo-P-Gro-P-ManNAc-GlcNAc-PP-undecaprenol [cytosol] + H2O [cytosol] + ATP [cytosol] <=> H(+) [cytosol] + ADP [cytosol] + phosphate [cytosol] + (2-Glc-Rbo)n-Rbo-P-Gro-P-ManNAc-GlcNAc-PP-undecaprenol [extracellular space]

3348. MNXR122411_e
   H(+) [cytosol] + ADP [cytosol] + quaternary ammonium [cytosol] + phosphate [cytosol] <=> H2O [cytosol] + ATP [cytosol] + quaternary ammonium [extracellular space]

3349. MNXR125625_e
   quaternary ammonium [cytosol] + H(+) [extracellular space] + ADP [extracellular space] + phosphate [extracellular space] <=> H2O [extracellular space] + ATP [extracellular space] + quaternary ammonium [extracellular space]

3350. MNXR122840_e
   Fe(II)-NA [cytosol] <=> Fe(II)-NA [extracellular space]

3351. MNXR123120_e
   ferric (2,3-dihydroxybenzoylserine)3 [cytosol] <=> ferric (2,3-dihydroxybenzoylserine)3 [extracellular space]

3352. MNXR123122_e
   a long-chain fatty acid [cytosol] <=> a long-chain fatty acid [extracellular space]

3353. MNXR123219_e
   H(+) [cytosol] + D-cycloserine [cytosol] <=> H(+) [extracellular space] + D-cycloserine [extracellular space]

3354. MNXR123370_e
   thiamine triphosphate [cytosol] + H2O [cytosol] <=> H(+) [cytosol] + thiamine diphosphate [cytosol] + phosphate [cytosol] + H(+) [extracellular space]

3355. MNXR104824_e
   thiamine diphosphate [cytosol] <=> thiamine diphosphate [extracellular space]

3356. MNXR123409_e
   H(+) [cytosol] + diphosphate [cytosol] + AMP [cytosol] + (9Z)-hexadecenoyl-CoA [cytosol] <=> CoA [cytosol] + ATP [cytosol] + H(+) [extracellular space] + (9Z)-hexadecenoate [extracellular space]

3357. MNXR123475_e
   alpha, alpha'-trehalose 6-alpha-mycolate [cytosol] + H2O [cytosol] + ATP [cytosol] <=> H(+) [cytosol] + ADP [cytosol] + phosphate [cytosol] + alpha, alpha'-trehalose 6-alpha-mycolate [extracellular space]

3358. MNXR123579_e
   H(+) [cytosol] + ADP [cytosol] + phosphate [cytosol] + trehalose-cis-methoxy-mono-mycolate [extracellular space] <=> H2O [cytosol] + ATP [cytosol] + trehalose-cis-methoxy-mono-mycolate [cytosol]

3359. MNXR123581_e
   H(+) [cytosol] + ADP [cytosol] + phosphate [cytosol] + trehalose-trans-methoxy-mono-mycolate [extracellular space] <=> H2O [cytosol] + ATP [cytosol] + trehalose-trans-methoxy-mono-mycolate [cytosol]

3360. MNXR123582_e
   H(+) [cytosol] + ADP [cytosol] + phosphate [cytosol] + trehalose-cis-keto-mono-mycolate [extracellular space] <=> H2O [cytosol] + ATP [cytosol] + trehalose-cis-keto-mono-mycolate [cytosol]

3361. MNXR123583_e
   H(+) [cytosol] + ADP [cytosol] + phosphate [cytosol] + trehalose-trans-keto-mono-mycolate [extracellular space] <=> H2O [cytosol] + ATP [cytosol] + trehalose-trans-keto-mono-mycolate [cytosol]

3362. MNXR123919_e
   H(+) [cytosol] + a ribonucleoside [cytosol] <=> H(+) [extracellular space] + a ribonucleoside [extracellular space]

3363. MNXR124023_e
   a ribonucleoside [cytosol] <=> a ribonucleoside [extracellular space]

3364. MNXR123921_e
   H(+) [cytosol] + aldehydo-D-galacturonate [cytosol] <=> H(+) [extracellular space] + aldehydo-D-galacturonate [extracellular space]

3365. MNXR123937_e
   H(+) [cytosol] + purine [cytosol] <=> H(+) [extracellular space] + purine [extracellular space]

3366. MNXR123938_e
   H(+) [cytosol] + zeatin [cytosol] <=> H(+) [extracellular space] + zeatin [extracellular space]

3367. MNXR123939_e
   H(+) [cytosol] + caffeine [cytosol] <=> H(+) [extracellular space] + caffeine [extracellular space]

3368. MNXR123940_e
   H(+) [cytosol] + 9-ribosyl-cis-zeatin [cytosol] <=> H(+) [extracellular space] + 9-ribosyl-cis-zeatin [extracellular space]

3369. MNXR123942_e
   phosphate [cytosol] <=> D-glyceraldehyde 3-phosphate [cytosol] + phosphate [extracellular space]

3370. MNXR99895_e
   D-glyceraldehyde 3-phosphate [cytosol] + phosphate [extracellular space] <=> phosphate [cytosol] + D-glyceraldehyde 3-phosphate [extracellular space]

3371. MNXR123945_e
   2 H(+) [cytosol] <=> 2 H(+) [extracellular space]

3372. MNXR123946_e
   H(+) [cytosol] + ADP [cytosol] + phosphate [cytosol] + glucosyl-oleandomycin [extracellular space] <=> H2O [cytosol] + ATP [cytosol] + glucosyl-oleandomycin [cytosol]

3373. MNXR123947_e
   H(+) [cytosol] + ADP [cytosol] + phosphate [cytosol] + lipid A-core [extracellular space] <=> H2O [cytosol] + ATP [cytosol] + lipid A-core [cytosol]

3374. MNXR126782_e
   H(+) [extracellular space] + lipid A-core [extracellular space] + ADP [extracellular space] + phosphate [extracellular space] <=> lipid A-core [cytosol] + H2O [extracellular space] + ATP [extracellular space]

3375. MNXR123953_e
   H(+) [cytosol] + homoserinium lactone [extracellular space] <=> homoserinium lactone [cytosol] + H(+) [extracellular space]

3376. MNXR123954_e
   ATP [cytosol] + ADP [extracellular space] + phosphate [extracellular space] <=> ADP [cytosol] + phosphate [cytosol] + ATP [extracellular space]

3377. MNXR123957_e
   cystine zwitterion [cytosol] <=> cystine zwitterion [extracellular space]

3378. MNXR123958_e
   (beta-D-Mannuronate)n [cytosol] <=> (beta-D-Mannuronate)n [extracellular space]

3379. MNXR123959_e
   Acetylated Alginate [cytosol] <=> Acetylated Alginate [extracellular space]

3380. MNXR123960_e
   an acetylated acetyl acceptor donor [cytosol] <=> an acetylated acetyl acceptor donor [extracellular space]

3381. MNXR123961_e
   2-nitroimidazole [cytosol] <=> 2-nitroimidazole [extracellular space]

3382. MNXR123962_e
   O-methyl-beta-D-glucuronate-(1,3)-beta-D-glucuronate-(1,3)-beta-D-glucuronate-(1,3)-hexose-(C55 omega-saturated dolichyl phosphate) [cytosol] <=> O-methyl-beta-D-glucuronate-(1,3)-beta-D-glucuronate-(1,3)-beta-D-glucuronate-(1,3)-hexose-(C55 omega-saturated dolichyl phosphate) [extracellular space]

3383. MNXR123963_e
   beta-D-mannosyl-(C55 omega-saturated dolichyl phosphate) [cytosol] <=> beta-D-mannosyl-(C55 omega-saturated dolichyl phosphate) [extracellular space]

3384. MNXR123965_e
   H(+) [cytosol] + magnesium hydrogenphosphate [cytosol] <=> H(+) [extracellular space] + magnesium hydrogenphosphate [extracellular space]

3385. MNXR123966_e
   H(+) [cytosol] + calcium hydrogenphosphate [cytosol] <=> H(+) [extracellular space] + calcium hydrogenphosphate [extracellular space]

3386. MNXR123967_e
   H(+) [cytosol] + zinc hydrogenphosphate [cytosol] <=> H(+) [extracellular space] + zinc hydrogenphosphate [extracellular space]

3387. MNXR123968_e
   H(+) [cytosol] + tellurite [cytosol] <=> H(+) [extracellular space] + tellurite [extracellular space]

3388. MNXR124059_e
   tellurite [cytosol] <=> tellurite [extracellular space]

3389. MNXR123970_e
   H(+) [cytosol] + homocystine zwitterion [cytosol] <=> H(+) [extracellular space] + homocystine zwitterion [extracellular space]

3390. MNXR124063_e
   H(+) [cytosol] + homocystine zwitterion [cytosol] + ADP [cytosol] + phosphate [cytosol] <=> H2O [cytosol] + ATP [cytosol] + homocystine zwitterion [extracellular space]

3391. MNXR123974_e
   2-acyl-sn-glycero-3-phosphoethanolamine [cytosol] <=> 2-acyl-sn-glycero-3-phosphoethanolamine [extracellular space]

3392. MNXR123975_e
   lysophosphatidylglycerol [cytosol] <=> lysophosphatidylglycerol [extracellular space]

3393. MNXR123981_e
   (2-(betaGlcNac)-Rbo)n-2-(alphaGlcNac)-Rbo-P-Gro-P-Gro-P-ManNAc-GlcNAc-PP-undecaprenol [cytosol] + H2O [cytosol] + ATP [cytosol] <=> H(+) [cytosol] + ADP [cytosol] + phosphate [cytosol] + (2-(betaGlcNac)-Rbo)n-2-(alphaGlcNac)-Rbo-P-Gro-P-Gro-P-ManNAc-GlcNAc-PP-undecaprenol [extracellular space]

3394. MNXR123982_e
   1,2-diacyl-3-O-(beta-D-Glc-(1->6)-beta-D-Glc)-sn-glycerol [cytosol] <=> 1,2-diacyl-3-O-(beta-D-Glc-(1->6)-beta-D-Glc)-sn-glycerol [extracellular space]

3395. MNXR123983_e
   N-acetyl-alpha-D-glucosaminyl-phospho-ditrans,octacis-undecaprenol [cytosol] <=> N-acetyl-alpha-D-glucosaminyl-phospho-ditrans,octacis-undecaprenol [extracellular space]

3396. MNXR123984_e
   3-O-L-lysyl-1-O-phosphatidylglycerol [cytosol] <=> 3-O-L-lysyl-1-O-phosphatidylglycerol [extracellular space]

3397. MNXR123985_e
   [(Chol-P-GalNAc)-(Chol-P-GalNAc)-(GalNAc-Rbo)-P-Glc-AATGal]n-PP-undecaprenol [cytosol] <=> [(Chol-P-GalNAc)-(Chol-P-GalNAc)-(GalNAc-Rbo)-P-Glc-AATGal]n-PP-undecaprenol [extracellular space]

3398. MNXR123986_e
   a polyisoprenyl-minor wall teichoic acid (B. subtilis 168) [cytosol] <=> a polyisoprenyl-minor wall teichoic acid (B. subtilis 168) [extracellular space]

3399. MNXR123987_e
   beta-D-glucuronosyl-(1->4)-beta-D-glucuronosyl-(1->3)-N-acetyl-alpha-D-galactosaminyl-(1->6)-N-acetyl-alpha-D-galactosaminyl-diphospho-ditrans,octacis-undecaprenol [cytosol] <=> beta-D-glucuronosyl-(1->4)-beta-D-glucuronosyl-(1->3)-N-acetyl-alpha-D-galactosaminyl-(1->6)-N-acetyl-alpha-D-galactosaminyl-diphospho-ditrans,octacis-undecaprenol [extracellular space]

3400. MNXR123989_e
   L-canavanine zwitterion [cytosol] <=> L-canavanine zwitterion [extracellular space]

3401. MNXR123991_e
   H(+) [cytosol] + fosmidomycin [extracellular space] <=> fosmidomycin [cytosol] + H(+) [extracellular space]

3402. MNXR124000_e
   H(+) [cytosol] + GlcNAc-1,6-anhMurNAc-L-Ala-gamma-D-Glu-DAP-D-Ala [cytosol] <=> H(+) [extracellular space] + GlcNAc-1,6-anhMurNAc-L-Ala-gamma-D-Glu-DAP-D-Ala [extracellular space]

3403. MNXR124003_e
   H(+) [cytosol] + N-acetyl-beta-D-glucosamine(anhydrous)-N-acetylmuramate [cytosol] <=> H(+) [extracellular space] + N-acetyl-beta-D-glucosamine(anhydrous)-N-acetylmuramate [extracellular space]

3404. MNXR124005_e
   an aromatic amino-acid [cytosol] <=> an aromatic amino-acid [extracellular space]

3405. MNXR124007_e
   H2O [cytosol] + ATP [cytosol] + L-alanyl-gamma-D-glutamyl-meso-diaminopimelate [extracellular space] <=> H(+) [cytosol] + L-alanyl-gamma-D-glutamyl-meso-diaminopimelate [cytosol] + ADP [cytosol] + phosphate [cytosol]

3406. MNXR126416_e
   L-alanyl-gamma-D-glutamyl-meso-diaminopimelate [extracellular space] + H2O [extracellular space] + ATP [extracellular space] <=> L-alanyl-gamma-D-glutamyl-meso-diaminopimelate [cytosol] + H(+) [extracellular space] + ADP [extracellular space] + phosphate [extracellular space]

3407. MNXR124009_e
   4-amino-4-deoxy-alpha-L-arabinopyranosyl di-trans,octa-cis-undecaprenyl phosphate [cytosol] <=> 4-amino-4-deoxy-alpha-L-arabinopyranosyl di-trans,octa-cis-undecaprenyl phosphate [extracellular space]

3408. MNXR124014_e
   (S)-allantoin [cytosol] <=> (S)-allantoin [extracellular space]

3409. MNXR126349_e
   H(+) [cytosol] + (S)-allantoin [cytosol] <=> H(+) [extracellular space] + (S)-allantoin [extracellular space]

3410. MNXR124015_e
   N-(2,3-dihydroxybenzoyl)-L-serine [cytosol] <=> N-(2,3-dihydroxybenzoyl)-L-serine [extracellular space]

3411. MNXR124016_e
   H(+) [cytosol] + N-(4-aminobenzoyl)-L-glutamate [cytosol] <=> H(+) [extracellular space] + N-(4-aminobenzoyl)-L-glutamate [extracellular space]

3412. MNXR126766_e
   N-(4-aminobenzoyl)-L-glutamate [cytosol] <=> N-(4-aminobenzoyl)-L-glutamate [extracellular space]

3413. MNXR124017_e
   (2R,4S)-2-methyltetrahydrofuran-2,3,3,4-tetrol [cytosol] <=> (2R,4S)-2-methyltetrahydrofuran-2,3,3,4-tetrol [extracellular space]

3414. MNXR124018_e
   H(+) [cytosol] + (2R,4S)-2-methyltetrahydrofuran-2,3,3,4-tetrol [cytosol] + ADP [cytosol] + phosphate [cytosol] <=> H2O [cytosol] + ATP [cytosol] + (2R,4S)-2-methyltetrahydrofuran-2,3,3,4-tetrol [extracellular space]

3415. MNXR124019_e
   4-amino-5-hydroxymethyl-2-methylpyrimidine [cytosol] <=> 4-amino-5-hydroxymethyl-2-methylpyrimidine [extracellular space]

3416. MNXR124020_e
   5,6-dimethylbenzimidazole [cytosol] <=> 5,6-dimethylbenzimidazole [extracellular space]

3417. MNXR124021_e
   5-(2-hydroxyethyl)-4-methylthiazole [cytosol] <=> 5-(2-hydroxyethyl)-4-methylthiazole [extracellular space]

3418. MNXR124022_e
   (E)-cinnamate [cytosol] <=> (E)-cinnamate [extracellular space]

3419. MNXR124025_e
   1-O-acetyl-alpha-maltose [cytosol] <=> 1-O-acetyl-alpha-maltose [extracellular space]

3420. MNXR124026_e
   biotinate sulfoxide [cytosol] <=> biotinate sulfoxide [extracellular space]

3421. MNXR124029_e
   L-selenocysteine [cytosol] <=> L-selenocysteine [extracellular space]

3422. MNXR124030_e
   H(+) [cytosol] + ADP [cytosol] + alpha-D-galactofuranose [cytosol] + phosphate [cytosol] <=> H2O [cytosol] + ATP [cytosol] + alpha-D-galactofuranose [extracellular space]

3423. MNXR124031_e
   H2O [cytosol] + ATP [cytosol] + beta-D-galactofuranose [extracellular space] <=> H(+) [cytosol] + beta-D-galactofuranose [cytosol] + ADP [cytosol] + phosphate [cytosol]

3424. MNXR124032_e
   fluoride [cytosol] <=> fluoride [extracellular space]

3425. MNXR124033_e
   D-fructofuranose 6-phosphate [cytosol] + phosphate [extracellular space] <=> phosphate [cytosol] + D-fructofuranose 6-phosphate [extracellular space]

3426. MNXR134971_e
   D-fructofuranose 6-phosphate [cytosol] + 2 phosphate [extracellular space] <=> 2 phosphate [cytosol] + D-fructofuranose 6-phosphate [extracellular space]

3427. MNXR135797_e
   D-fructofuranose 6-phosphate [cytosol] <=> D-fructofuranose 6-phosphate [extracellular space]

3428. MNXR137060_e
   H(+) [cytosol] + D-fructofuranose 6-phosphate [cytosol] <=> H(+) [extracellular space] + D-fructofuranose 6-phosphate [extracellular space]

3429. MNXR124036_e
   hypotaurine [cytosol] <=> hypotaurine [extracellular space]

3430. MNXR137079_e
   H(+) [cytosol] + hypotaurine [cytosol] <=> H(+) [extracellular space] + hypotaurine [extracellular space]

3431. MNXR124037_e
   H(+) [cytosol] + N-acetyl-DL-methionine [cytosol] + ADP [cytosol] + phosphate [cytosol] <=> H2O [cytosol] + ATP [cytosol] + N-acetyl-DL-methionine [extracellular space]

3432. MNXR124040_e
   H(+) [cytosol] + methyl alpha-D-galactoside [cytosol] <=> H(+) [extracellular space] + methyl alpha-D-galactoside [extracellular space]

3433. MNXR124042_e
   D-galactono-1,4-lactone [cytosol] <=> D-galactono-1,4-lactone [extracellular space]

3434. MNXR124043_e
   3-trans,5-cis-tetradecadienoate [cytosol] <=> 3-trans,5-cis-tetradecadienoate [extracellular space]

3435. MNXR124048_e
   L-glyceraldehyde 3-phosphate [cytosol] + phosphate [extracellular space] <=> phosphate [cytosol] + L-glyceraldehyde 3-phosphate [extracellular space]

3436. MNXR124049_e
   L-glyceraldehyde 3-phosphate [cytosol] <=> L-glyceraldehyde 3-phosphate [extracellular space]

3437. MNXR124050_e
   glyceraldehyde [cytosol] <=> glyceraldehyde [extracellular space]

3438. MNXR124051_e
   pseudouridine [cytosol] <=> pseudouridine [extracellular space]

3439. MNXR124052_e
   ethidium [cytosol] <=> ethidium [extracellular space]

3440. MNXR124058_e
   H2O [cytosol] + ATP [cytosol] + glycerol 1-phosphodiester (OLD) [extracellular space] <=> H(+) [cytosol] + glycerol 1-phosphodiester (OLD) [cytosol] + ADP [cytosol] + phosphate [cytosol]

3441. MNXR124064_e
   H(+) [cytosol] + diphosphate [cytosol] + AMP [cytosol] + a 2,3,4-saturated fatty acyl CoA [cytosol] <=> CoA [cytosol] + ATP [cytosol] + H(+) [extracellular space] + a 2,3,4-saturated fatty acid [extracellular space]

3442. MNXR124065_e
   H(+) [cytosol] + 2,5-dihydroxybenzoate [cytosol] <=> H(+) [extracellular space] + 2,5-dihydroxybenzoate [extracellular space]

3443. MNXR124112_e
   3 H(+) [cytosol] <=> 3 H(+) [extracellular space]

3444. MNXR124347_e
   hexacosanoyl-CoA [cytosol] <=> hexacosanoyl-CoA [extracellular space]

3445. MNXR124574_e
   25-hydroxycholesterol [cytosol] <=> 25-hydroxycholesterol [extracellular space]

3446. MNXR124845_e
   beta-D-GlcpA-(1->3)-D-GlcpNAc [cytosol] <=> hyaluronan [extracellular space]

3447. MNXR125325_e
   hyaluronan [cytosol] <=> hyaluronan [extracellular space]

3448. MNXR124846_e
   abacavir [cytosol] <=> abacavir [extracellular space]

3449. MNXR125115_e
   ferriheme b [cytosol] <=> ferriheme b [extracellular space]

3450. MNXR125219_e
   protoporphyrin IX [cytosol] <=> protoporphyrin IX [extracellular space]

3451. MNXR125220_e
   coproporphyrinogen III [cytosol] <=> coproporphyrinogen III [extracellular space]

3452. MNXR125235_e
   NO [cytosol] <=> NO [extracellular space]

3453. MNXR125237_e
   desferrimycobactin T [cytosol] <=> desferrimycobactin T [extracellular space]

3454. MNXR125238_e
   carboxymycobactin [cytosol] <=> carboxymycobactin [extracellular space]

3455. MNXR125245_e
   peroxynitrite [cytosol] <=> peroxynitrite [extracellular space]

3456. MNXR125246_e
   1'-[1,2-diacyl-sn-glycero-3-phospho],3'-[1-acyl-sn-glycero-3-phospho]-glycerol [cytosol] <=> 1'-[1,2-diacyl-sn-glycero-3-phospho],3'-[1-acyl-sn-glycero-3-phospho]-glycerol [extracellular space]

3457. MNXR125284_e
   1D-myo-inositol 1,3,4,5,6-pentakisphosphate [cytosol] <=> 1D-myo-inositol 1,3,4,5,6-pentakisphosphate [extracellular space]

3458. MNXR125285_e
   1D-myo-inositol 1,3,4,5-tetrakisphosphate [cytosol] <=> 1D-myo-inositol 1,3,4,5-tetrakisphosphate [extracellular space]

3459. MNXR125286_e
   5-diphospho-myo-inositol 1,3,4,6-tetrakisphosphate [cytosol] <=> 5-diphospho-myo-inositol 1,3,4,6-tetrakisphosphate [extracellular space]

3460. MNXR125287_e
   1D-myo-inositol 1,4,5,6-tetrakisphosphate [cytosol] <=> 1D-myo-inositol 1,4,5,6-tetrakisphosphate [extracellular space]

3461. MNXR125288_e
   1D-myo-inositol 1,4,5-trisphosphate [cytosol] <=> 1D-myo-inositol 1,4,5-trisphosphate [extracellular space]

3462. MNXR125289_e
   1D-myo-inositol 1,3,4,6-tetrakisphosphate [cytosol] <=> 1D-myo-inositol 1,3,4,6-tetrakisphosphate [extracellular space]

3463. MNXR125292_e
   3alpha,7alpha,12alpha-trihydroxy-5beta-cholestan-26-oic acid [cytosol] <=> 3alpha,7alpha,12alpha-trihydroxy-5beta-cholestan-26-oic acid [extracellular space]

3464. MNXR125293_e
   5beta-cholestane-3alpha,7alpha,12alpha-triol [cytosol] <=> 5beta-cholestane-3alpha,7alpha,12alpha-triol [extracellular space]

3465. MNXR125295_e
   (25R)-3alpha,7alpha,12alpha-trihydroxy-5beta-cholestan-26-oyl-CoA [cytosol] <=> (25R)-3alpha,7alpha,12alpha-trihydroxy-5beta-cholestan-26-oyl-CoA [extracellular space]

3466. MNXR125300_e
   3alpha,7alpha-Dihydroxy-5beta-cholestanate [cytosol] <=> 3alpha,7alpha-Dihydroxy-5beta-cholestanate [extracellular space]

3467. MNXR125301_e
   5beta-cholestane-3alpha,7alpha-diol [cytosol] <=> 5beta-cholestane-3alpha,7alpha-diol [extracellular space]

3468. MNXR125302_e
   (24S)-5beta-cholestane-3alpha,7alpha,24-triol [cytosol] <=> (24S)-5beta-cholestane-3alpha,7alpha,24-triol [extracellular space]

3469. MNXR125303_e
   (24S)-3alpha,7alpha,12alpha,24-tetrahydroxy-5beta-cholestan-26-oic acid [cytosol] <=> (24S)-3alpha,7alpha,12alpha,24-tetrahydroxy-5beta-cholestan-26-oic acid [extracellular space]

3470. MNXR125305_e
   3alpha,7alpha,12alpha,24-tetrahydroxy-5beta-cholestan-26-oyl-CoA [cytosol] <=> 3alpha,7alpha,12alpha,24-tetrahydroxy-5beta-cholestan-26-oyl-CoA [extracellular space]

3471. MNXR125306_e
   (24S)-hydroxycholesterol [cytosol] <=> (24S)-hydroxycholesterol [extracellular space]

3472. MNXR125307_e
   (24S)-5beta-cholestane-3alpha,7alpha,12alpha,24-tetrol [cytosol] <=> (24S)-5beta-cholestane-3alpha,7alpha,12alpha,24-tetrol [extracellular space]

3473. MNXR125310_e
   5beta-cholestane-3alpha,7alpha,26-triol [cytosol] <=> 5beta-cholestane-3alpha,7alpha,26-triol [extracellular space]

3474. MNXR125312_e
   21-hydroxyprogesterone [cytosol] <=> 21-hydroxyprogesterone [extracellular space]

3475. MNXR125313_e
   11-deoxycortisol [cytosol] <=> 11-deoxycortisol [extracellular space]

3476. MNXR125314_e
   cortisol [cytosol] <=> cortisol [extracellular space]

3477. MNXR125315_e
   4-methylpentanal [cytosol] <=> 4-methylpentanal [extracellular space]

3478. MNXR125320_e
   (7Z,10Z,13Z,16Z,19Z)-docosapentaenoate [cytosol] <=> (7Z,10Z,13Z,16Z,19Z)-docosapentaenoate [extracellular space]

3479. MNXR125321_e
   (4Z,7Z,10Z,13Z,16Z,19Z)-docosahexaenoate [cytosol] <=> (4Z,7Z,10Z,13Z,16Z,19Z)-docosahexaenoate [extracellular space]

3480. MNXR125323_e
   calcidiol [cytosol] <=> calcidiol [extracellular space]

3481. MNXR125346_e
   prostaglandin H2 [cytosol] <=> prostaglandin H2 [extracellular space]

3482. MNXR125363_e
   N-retinylidene-N-retinylethanolamine [cytosol] <=> N-retinylidene-N-retinylethanolamine [extracellular space]

Subsystem: Transport